One subsystem of 762209.0 (lanl/friendlyNets), a genome-scale metabolic model of Bifidobacterium callitrichos: 3 reactions.
The model file names no subsystems; reactions are grouped by the subsystem or pathway that their identifiers have in BiGG, VMH, KEGG or MetaCyc, so a group may be only a fragment of its pathway.

1. RXN-8629, EC 1.8.1.4
   DIHYDROLIPOYL-GCVH + NAD -> PROTEIN-LIPOYLLYSINE + NADH + H+  (cytosol)

2. glycine:H-protein-lipoyllysine oxidoreductase (decarboxylating, acceptor-amino-methylating), EC 1.4.4.2
   Glycine + H+ + PROTEIN-LIPOYLLYSINE -> CO2 + AMINOMETHYLDIHYDROLIPOYL-GCVH  (cytosol)

3. [protein]-8-S-aminomethyldihydrolipoyllysine:tetrahydrofolate aminomethyltransferase (ammonia-forming), EC 2.1.2.10
   AMINOMETHYLDIHYDROLIPOYL-GCVH + Tetrahydrofolate -> NH3 + 5-10-Methylenetetrahydrofolate + DIHYDROLIPOYL-GCVH  (cytosol)

Subsystem: glycine biosynthesis II